# Arginine and proline metabolism - Polaribacter sp. MED152
KEGG pathway pom00330
Organism: Polaribacter sp. MED152 (Prokaryotes > Bacteria > Bacteroidota > Polaribacter)
Projected from a reference pathway through KEGG orthologs, so not all of it need apply to this organism.
Class: Metabolism > Amino acid metabolism

[Proline metabolism (module M00972, complete in this genome)]
Step 1: L-Ornithine <=> L-Glutamate 5-semialdehyde. L-Ornithine + 2-Oxoglutarate <=> L-Glutamate 5-semialdehyde + L-Glutamate (R00667, EC 2.6.1.13). Catalysed by ornithine--oxo-acid transaminase: MED152_00860.
Step 2: L-Glutamate 5-semialdehyde <=> (S)-1-Pyrroline-5-carboxylate. L-Glutamate 5-semialdehyde <=> (S)-1-Pyrroline-5-carboxylate + H2O (R03314). Non-enzymatic.
Step 3: (S)-1-Pyrroline-5-carboxylate <=> L-Proline. L-Proline + NAD+ <=> (S)-1-Pyrroline-5-carboxylate + NADH + H+ (R01248, EC 1.5.1.2). Catalysed by pyrroline-5-carboxylate reductase: proC (MED152_02630). Alternatively: L-Proline + NADP+ <=> (S)-1-Pyrroline-5-carboxylate + NADPH + H+ (R01251, EC 1.5.1.2). Catalysed by pyrroline-5-carboxylate reductase: proC.
Step 4: L-Proline => (S)-1-Pyrroline-5-carboxylate. L-Proline + Quinone <=> (S)-1-Pyrroline-5-carboxylate + Hydroquinone (R01253, EC 1.5.5.2). Catalysed by proline dehydrogenase: MED152_02740.

[Further reactions]
L-Glutamate 5-semialdehyde => L-Glutamate. L-Glutamate 5-semialdehyde + NADP+ + H2O <=> L-Glutamate + NADPH + H+ (R13148, EC 1.2.1.88). Catalysed by 1-pyrroline-5-carboxylate dehydrogenase: MED152_05970.
4-Guanidinobutanamide => 4-Guanidinobutanoate. 4-Guanidinobutanamide + H2O <=> 4-Guanidinobutanoate + Ammonia (R03180, EC 3.5.1.4). Catalysed by amidase: gatA1 (MED152_03960).
Putrescine => N-Acetylputrescine. Acetyl-CoA + Putrescine <=> CoA + N-Acetylputrescine (R01154, EC 2.3.1.57). Catalysed by diamine N-acetyltransferase: MED152_13429.
L-Glutamate 5-semialdehyde => L-Glutamate. L-Glutamate 5-semialdehyde + NAD+ + H2O <=> L-Glutamate + NADH + H+ (R00245, EC 1.2.1.88). Catalysed by 1-pyrroline-5-carboxylate dehydrogenase: MED152_05970.
(S)-1-Pyrroline-5-carboxylate => L-Glutamate. (S)-1-Pyrroline-5-carboxylate + NAD+ + 2 H2O <=> L-Glutamate + NADH + H+ (R00707, EC 1.2.1.88). Catalysed by 1-pyrroline-5-carboxylate dehydrogenase: MED152_05970.
L-1-Pyrroline-3-hydroxy-5-carboxylate => Hydroxyproline. Hydroxyproline + NAD+ <=> L-1-Pyrroline-3-hydroxy-5-carboxylate + NADH + H+ (R03291, EC 1.5.1.2). Catalysed by pyrroline-5-carboxylate reductase: proC.
L-1-Pyrroline-3-hydroxy-5-carboxylate => Hydroxyproline. Hydroxyproline + NADP+ <=> L-1-Pyrroline-3-hydroxy-5-carboxylate + NADPH + H+ (R03293, EC 1.5.1.2). Catalysed by pyrroline-5-carboxylate reductase: proC.
L-4-Hydroxyglutamate semialdehyde => L-erythro-4-Hydroxyglutamate. L-erythro-4-Hydroxyglutamate + NADH + H+ <=> L-4-Hydroxyglutamate semialdehyde + NAD+ + H2O (R05051, EC 1.2.1.88). Catalysed by 1-pyrroline-5-carboxylate dehydrogenase: MED152_05970.
L-erythro-4-Hydroxyglutamate => (4R)-4-Hydroxy-2-oxoglutarate. L-erythro-4-Hydroxyglutamate + 2-Oxoglutarate <=> (4R)-4-Hydroxy-2-oxoglutarate + L-Glutamate (R05052, EC 2.6.1.1). Catalysed by aspartate aminotransferase: MED152_06410, MED152_03775.
L-1-Pyrroline-3-hydroxy-5-carboxylate => L-erythro-4-Hydroxyglutamate. L-1-Pyrroline-3-hydroxy-5-carboxylate + NAD+ + 2 H2O <=> L-erythro-4-Hydroxyglutamate + NADH + H+ (R04444, EC 1.2.1.88). Catalysed by 1-pyrroline-5-carboxylate dehydrogenase: MED152_05970.
L-1-Pyrroline-3-hydroxy-5-carboxylate => L-erythro-4-Hydroxyglutamate. L-1-Pyrroline-3-hydroxy-5-carboxylate + NADP+ + 2 H2O <=> L-erythro-4-Hydroxyglutamate + NADPH + H+ (R04445, EC 1.2.1.88). Catalysed by 1-pyrroline-5-carboxylate dehydrogenase: MED152_05970.

[Modules complete in this genome]
Proline degradation, proline => glutamate (M00970)
Proline metabolism (M00972)
